Pathway: Polyketide sugar unit biosynthesis - Shewanella baltica BA175
KEGG pathway sbb00523
Organism: Shewanella baltica BA175 (Prokaryotes > Bacteria > other Gammaproteobacteria > Shewanella)
The steps and any description are KEGG's general ones. This genome's genes are matched to them by orthology.
Class: Metabolism > Metabolism of terpenoids and polyketides

[dTDP-L-Rha biosynthesis, Glc-1P => dTDP-L-Rha (module M00793, complete in this genome)]
1) D-Glucose 1-phosphate => dTDP-glucose. dTTP + D-Glucose 1-phosphate <=> Diphosphate + dTDP-glucose (R02328, EC 2.7.7.24). Catalysed by glucose-1-phosphate thymidylyltransferase: Sbal175_1467, Sbal175_1487.
2) dTDP-glucose => dTDP-4-oxo-6-deoxy-D-glucose. dTDP-glucose <=> dTDP-4-oxo-6-deoxy-D-glucose + H2O (R06513, EC 4.2.1.46). Catalysed by dTDP-glucose 4,6-dehydratase: Sbal175_1466.
3) dTDP-4-oxo-6-deoxy-D-glucose <=> dTDP-4-dehydro-beta-L-rhamnose (R06514, EC 5.1.3.13). Catalysed by dTDP-4-dehydrorhamnose 3,5-epimerase: Sbal175_1468, Sbal175_1488.
4) dTDP-4-dehydro-beta-L-rhamnose => dTDP-L-rhamnose. dTDP-L-rhamnose + NADP+ <=> dTDP-4-dehydro-beta-L-rhamnose + NADPH + H+ (R02777, EC 1.1.1.133). Catalysed by dTDP-4-dehydrorhamnose reductase: Sbal175_2860.

[Compounds on the reference map, across all species]
D-Glucose 1-phosphate; dTDP-4-dehydro-beta-L-rhamnose; dTDP-glucose; dTDP-6-deoxy-beta-L-talose; dTDP-L-rhamnose; dTDP-4-amino-4,6-dideoxy-D-glucose; dTDP-D-glucuronate; dTDP-3,4-dioxo-2,6-dideoxy-D-glucose; dTDP-D-fucose; dTDP-4-dimethylamino-4,6-dideoxy-5-C-methyl-D-allose; dTDP-4-oxo-5-C-methyl-L-rhamnose; dTDP-4-amino-4,6-dideoxy-5-C-methyl-D-allose; dTDP-4-oxo-6-deoxy-D-glucose; dTDP-3-oxo-6-deoxy-D-glucose; dTDP-3-oxo-4,6-dideoxy-D-glucose; dTDP-3-amino-3,4,6-trideoxy-D-glucose; dTDP-D-desosamine; dTDP-6-deoxy-D-allose; dTDP-3-methyl-4-oxo-2,6-dideoxy-L-allose; dTDP-L-mycarose; Maltol; dTDP-L-megosamine; dTDP-L-olivose; dTDP-L-oleandrose; dTDP-4-oxo-2,6-dideoxy-D-glucose; dTDP-3-amino-3,6-dideoxy-D-glucose; dTDP-4-oxo-6-deoxy-D-allose; dTDP-4-oxo-2,6-dideoxy-L-mannose; dTDP-4-oxo-2,6-dideoxy-D-allose; dTDP-D-mycaminose; dTDP-3-amino-2,3,6-trideoxy-4-keto-D-glucose; dTDP-5-dimethyl-L-lyxose; dTDP-3-oxo-2,6-dideoxy-D-glucose; dTDP-2,6-dideoxy-D-kanosamine; dTDP-D-angolosamine; dTDP-4-oxo-2,3,6-trideoxy-D-glucose; dTDP-4-amino-2,3,4,6-tetradeoxy-D-glucose; dTDP-D-forosamine; dTDP-3-methyl-4-oxo-2,6-dideoxy-D-glucose; dTDP-3-amino-3,6-dideoxy-alpha-D-galactopyranose; dTDP-3-dimethylamino-3,6-dideoxy-alpha-D-galactopyranose; dTDP-3-dehydro-6-deoxy-alpha-D-galactopyranose; dTDP-3-acetamido-3,6-dideoxy-alpha-D-galactopyranose; dTDP-alpha-D-fucofuranose; dTDP-3-O-methyl-4-oxo-2,6-dideoxy-L-mannose; dTDP-3-N,N-dimethylamino-2,3,6-trideoxy-4-keto-D-glucose; dTDP-3-N,N-dimethylamino-4-oxo-2,3,6-trideoxy-L-allose; dTDP-4-hydroxyamino-4,6-dideoxy-alpha-D-glucose; dTDP-4-deoxy-4-thio-alpha-D-digitoxose; dTDP-3-O-methyl-beta-L-rhamnose; dTDP-4-oxo-alpha-D-xylose; dTDP-4-oxo-2-deoxy-alpha-D-pentos-2-ene; dTDP-4-oxo-2-deoxy-beta-L-xylose; dTDP-4-amino-2,4-dideoxy-beta-L-xylose; dTDP-4-methylamino-2,4-dideoxy-beta-L-xylose; dTDP-4-ethylamino-3-O-methyl-2,4-dideoxy-L-threo-pentopyranose; dTDP-3-methyl-4-oxo-alpha-D-ribopyranose; dTDP-madurosamine

[Modules complete in this genome]
- dTDP-L-Rha biosynthesis, Glc-1P => dTDP-L-Rha (M00793)

[Related pathways]
- Novobiocin biosynthesis; Amino sugar and nucleotide sugar metabolism; Streptomycin biosynthesis
